A KEGG organism pathway
Organism: Vreelandella aquamarina SCSIO 43005 (Prokaryotes > Bacteria > other Gammaproteobacteria > Vreelandella)
The steps and any description are KEGG's general ones. This genome's genes are matched to them by orthology.

Reaction sequence 1:
1. D-Fructose 6-phosphate => D-Glucosamine 6-phosphate. L-Glutamine + D-Fructose 6-phosphate <=> L-Glutamate + D-Glucosamine 6-phosphate (R00768, EC 2.6.1.16). Catalysed by glutamine---fructose-6-phosphate transaminase (isomerizing): glmS (CTT34_18020).
2. D-Glucosamine 6-phosphate => alpha-D-Glucosamine 1-phosphate. alpha-D-Glucosamine 1-phosphate <=> D-Glucosamine 6-phosphate (R02060, EC 5.4.2.10). Catalysed by phosphoglucosamine mutase: CTT34_01810.
3. alpha-D-Glucosamine 1-phosphate => N-Acetyl-alpha-D-glucosamine 1-phosphate. Acetyl-CoA + alpha-D-Glucosamine 1-phosphate <=> CoA + N-Acetyl-alpha-D-glucosamine 1-phosphate (R05332, EC 2.3.1.157). Catalysed by bifunctional UDP-N-acetylglucosamine pyrophosphorylase / glucosamine-1-phosphate N-acetyltransferase: glmU (CTT34_18025).
4. N-Acetyl-alpha-D-glucosamine 1-phosphate => UDP-N-acetyl-alpha-D-glucosamine. UTP + N-Acetyl-alpha-D-glucosamine 1-phosphate <=> Diphosphate + UDP-N-acetyl-alpha-D-glucosamine (R00416, EC 2.7.7.23). Catalysed by bifunctional UDP-N-acetylglucosamine pyrophosphorylase / glucosamine-1-phosphate N-acetyltransferase: glmU.
5. UDP-N-acetyl-alpha-D-glucosamine => UDP-N-acetyl-3-(1-carboxyvinyl)-D-glucosamine. Phosphoenolpyruvate + UDP-N-acetyl-alpha-D-glucosamine <=> UDP-N-acetyl-3-(1-carboxyvinyl)-D-glucosamine + Orthophosphate (R00660, EC 2.5.1.7). Catalysed by UDP-N-acetylglucosamine 1-carboxyvinyltransferase: murA (CTT34_11510).
6. UDP-N-acetyl-3-(1-carboxyvinyl)-D-glucosamine => UDP-N-acetylmuramate. UDP-N-acetylmuramate + NAD+ <=> UDP-N-acetyl-3-(1-carboxyvinyl)-D-glucosamine + NADH + H+ (R03191, EC 1.3.1.98). Catalysed by UDP-N-acetylmuramate dehydrogenase: CTT34_11255. Alternatively: UDP-N-acetylmuramate + NADP+ <=> UDP-N-acetyl-3-(1-carboxyvinyl)-D-glucosamine + NADPH + H+ (R03192, EC 1.3.1.98). Catalysed by UDP-N-acetylmuramate dehydrogenase: CTT34_11255.

Reaction sequence 2:
1. Sedoheptulose 7-phosphate <=> D-glycero-beta-D-manno-Heptose 7-phosphate (R05645, EC 5.3.1.28). Catalysed by D-sedoheptulose 7-phosphate isomerase: CTT34_11435.
2. D-glycero-beta-D-manno-Heptose 7-phosphate => D-glycero-beta-D-manno-Heptose 1,7-bisphosphate. ATP + D-glycero-beta-D-manno-Heptose 7-phosphate <=> ADP + D-glycero-beta-D-manno-Heptose 1,7-bisphosphate (R05646, EC 2.7.1.167). Catalysed by D-beta-D-heptose 7-phosphate kinase / D-beta-D-heptose 1-phosphate adenosyltransferase: CTT34_00080.
3. D-glycero-beta-D-manno-Heptose 1,7-bisphosphate => D-glycero-beta-D-manno-Heptose 1-phosphate. D-glycero-beta-D-manno-Heptose 1,7-bisphosphate + H2O <=> D-glycero-beta-D-manno-Heptose 1-phosphate + Orthophosphate (R05647, EC 3.1.3.82). Catalysed by D-glycero-D-manno-heptose 1,7-bisphosphate phosphatase: CTT34_00025.
4. D-glycero-beta-D-manno-Heptose 1-phosphate => ADP-D-glycero-beta-D-manno-heptose. ATP + D-glycero-beta-D-manno-Heptose 1-phosphate <=> Diphosphate + ADP-D-glycero-beta-D-manno-heptose (R05644, EC 2.7.7.70). Catalysed by D-beta-D-heptose 7-phosphate kinase / D-beta-D-heptose 1-phosphate adenosyltransferase: CTT34_00080.
5. ADP-D-glycero-beta-D-manno-heptose <=> ADP-L-glycero-beta-D-manno-heptose (R05176, EC 5.1.3.20). Catalysed by ADP-L-glycero-D-manno-heptose 6-epimerase: CTT34_00040.

Reaction sequence 3:
1. D-Ribulose 5-phosphate => D-Arabinose 5-phosphate. D-Arabinose 5-phosphate <=> D-Ribulose 5-phosphate (R01530, EC 5.3.1.13). Catalysed by arabinose-5-phosphate isomerase: CTT34_11545.
2. D-Arabinose 5-phosphate => 3-Deoxy-D-manno-octulosonate 8-phosphate. 3-Deoxy-D-manno-octulosonate 8-phosphate + Orthophosphate <=> Phosphoenolpyruvate + D-Arabinose 5-phosphate + H2O (R03254, EC 2.5.1.55). Catalysed by 2-dehydro-3-deoxyphosphooctonate aldolase (KDO 8-P synthase): CTT34_03755.
3. 3-Deoxy-D-manno-octulosonate 8-phosphate => 3-Deoxy-D-manno-octulosonate. 3-Deoxy-D-manno-octulosonate 8-phosphate + H2O <=> 3-Deoxy-D-manno-octulosonate + Orthophosphate (R03350, EC 3.1.3.45). Catalysed by 3-deoxy-D-manno-octulosonate 8-phosphate phosphatase (KDO 8-P phosphatase): CTT34_11550.
4. 3-Deoxy-D-manno-octulosonate => CMP-3-deoxy-D-manno-octulosonate. CTP + 3-Deoxy-D-manno-octulosonate <=> Diphosphate + CMP-3-deoxy-D-manno-octulosonate (R03351, EC 2.7.7.38). Catalysed by 3-deoxy-manno-octulosonate cytidylyltransferase (CMP-KDO synthetase): CTT34_11265.

Reaction sequence 4:
1. D-Glucose 1-phosphate => dTDP-glucose. dTTP + D-Glucose 1-phosphate <=> Diphosphate + dTDP-glucose (R02328, EC 2.7.7.24). Catalysed by glucose-1-phosphate thymidylyltransferase: rfbA (CTT34_12185).
2. dTDP-glucose => dTDP-4-oxo-6-deoxy-D-glucose. dTDP-glucose <=> dTDP-4-oxo-6-deoxy-D-glucose + H2O (R06513, EC 4.2.1.46). Catalysed by dTDP-glucose 4,6-dehydratase: rfbB (CTT34_12195).
3. dTDP-4-oxo-6-deoxy-D-glucose <=> dTDP-4-dehydro-beta-L-rhamnose (R06514, EC 5.1.3.13). Catalysed by dTDP-4-dehydrorhamnose 3,5-epimerase: rfbC (CTT34_12180).
4. dTDP-4-dehydro-beta-L-rhamnose => dTDP-L-rhamnose. dTDP-L-rhamnose + NADP+ <=> dTDP-4-dehydro-beta-L-rhamnose + NADPH + H+ (R02777, EC 1.1.1.133). Catalysed by dTDP-4-dehydrorhamnose reductase: CTT34_00680, rfbD (CTT34_12190).

Reaction sequence 5:
1. 1,6-Anhydro-N-acetyl-beta-muramate => N-Acetylmuramic acid 6-phosphate. ATP + 1,6-Anhydro-N-acetyl-beta-muramate + H2O <=> ADP + N-Acetylmuramic acid 6-phosphate (R12755, EC 2.7.1.170). Catalysed by anhydro-N-acetylmuramic acid kinase: CTT34_01975.
2. N-Acetylmuramic acid 6-phosphate => N-Acetylmuramate. N-Acetylmuramic acid 6-phosphate + H2O <=> N-Acetylmuramate + Orthophosphate (R11785, EC 3.1.3.105). Catalysed by N-acetyl-D-muramate 6-phosphate phosphatase: CTT34_09430.
3. N-Acetylmuramate => N-Acetylmuramic acid alpha-1-phosphate. N-Acetylmuramate + ATP <=> N-Acetylmuramic acid alpha-1-phosphate + ADP (R11024, EC 2.7.1.221). Catalysed by N-acetylmuramate 1-kinase: CTT34_14145.
4. N-Acetylmuramic acid alpha-1-phosphate => UDP-N-acetylmuramate. N-Acetylmuramic acid alpha-1-phosphate + UTP <=> UDP-N-acetylmuramate + Diphosphate (R11025, EC 2.7.7.99). Catalysed by N-acetyl-alpha-D-muramate 1-phosphate uridylyltransferase: CTT34_14150.

Reaction sequence 6:
1. alpha-D-Glucose => alpha-D-Glucose 6-phosphate. ATP + alpha-D-Glucose <=> ADP + alpha-D-Glucose 6-phosphate (R01786, EC 2.7.1.2). Catalysed by glucokinase: glk (CTT34_07290).
2. alpha-D-Glucose 6-phosphate => D-Glucose 1-phosphate. D-Glucose 1-phosphate <=> alpha-D-Glucose 6-phosphate (R00959, EC 5.4.2.2). Catalysed by phosphoglucomutase: CTT34_12140; phosphomannomutase / phosphoglucomutase: CTT34_02700.
3. D-Glucose 1-phosphate => UDP-glucose. UTP + D-Glucose 1-phosphate <=> Diphosphate + UDP-glucose (R00289, EC 2.7.7.9). Catalysed by UTP--glucose-1-phosphate uridylyltransferase: CTT34_12130.

Reaction sequence 7 (genes listed for only part of it):
1. Sedoheptulose 7-phosphate <=> D-glycero-alpha-D-manno-Heptose 7-phosphate (R09769, EC 5.3.1.28). Catalysed by D-sedoheptulose 7-phosphate isomerase: CTT34_11435.
2. D-glycero-alpha-D-manno-Heptose 7-phosphate => D-glycero-alpha-D-manno-Heptose 1,7-bisphosphate. Reaction R09770. No gene is listed for this step.
3. D-glycero-alpha-D-manno-Heptose 1,7-bisphosphate => D-glycero-alpha-D-manno-Heptose 1-phosphate. D-glycero-alpha-D-manno-Heptose 1,7-bisphosphate + H2O <=> D-glycero-alpha-D-manno-Heptose 1-phosphate + Orthophosphate (R09771, EC 3.1.3.83). Catalysed by D-glycero-D-manno-heptose 1,7-bisphosphate phosphatase: CTT34_00025.
4. D-glycero-alpha-D-manno-Heptose 1-phosphate => GDP-D-glycero-alpha-D-manno-heptose. Reaction R09772. No gene is listed for this step.

Reaction sequence 8 (genes listed for only part of it):
1. D-Mannose => D-Mannose 6-phosphate. Reaction R01326. No gene is listed for this step.
2. D-Mannose 6-phosphate <=> D-Mannose 1-phosphate (R01818, EC 5.4.2.8). Catalysed by phosphomannomutase / phosphoglucomutase: CTT34_02700.
3. D-Mannose 1-phosphate => GDP-mannose. GTP + D-Mannose 1-phosphate <=> Diphosphate + GDP-mannose (R00885, EC 2.7.7.13). Catalysed by mannose-1-phosphate guanylyltransferase: CTT34_04840.

Further reactions:
- CDP-4-dehydro-6-deoxy-D-glucose => CDP-4-dehydro-3,6-dideoxy-D-glucose. CDP-4-dehydro-3,6-dideoxy-D-glucose + NAD+ + H2O <=> CDP-4-dehydro-6-deoxy-D-glucose + NADH + H+ (R03391, EC 1.17.1.1). Catalysed by CDP-4-dehydro-6-deoxyglucose reductase, E3: CTT34_02900.
- CDP-4-dehydro-6-deoxy-D-glucose => CDP-4-dehydro-3,6-dideoxy-D-glucose. CDP-4-dehydro-3,6-dideoxy-D-glucose + NADP+ + H2O <=> CDP-4-dehydro-6-deoxy-D-glucose + NADPH + H+ (R03392, EC 1.17.1.1). Catalysed by CDP-4-dehydro-6-deoxyglucose reductase, E3: CTT34_02900.
- UDP-glucose => UDP-glucuronate. UDP-glucose + H2O + 2 NAD+ <=> UDP-glucuronate + 2 NADH + 2 H+ (R00286, EC 1.1.1.22). Catalysed by UDPglucose 6-dehydrogenase: CTT34_09420, CTT34_12265.
- UDP-glucose <=> UDP-alpha-D-galactose (R00291, EC 5.1.3.2). Catalysed by UDP-glucose 4-epimerase: CTT34_12175.
- alpha-D-Glucose 6-phosphate <=> D-Fructose 6-phosphate (R13199, EC 5.3.1.9). Catalysed by glucose-6-phosphate isomerase: CTT34_07085, CTT34_11880, CTT34_12135.
- N-Acetyl-D-glucosamine => N-Acetyl-alpha-D-glucosamine 1-phosphate. N-Acetyl-D-glucosamine + ATP <=> N-Acetyl-alpha-D-glucosamine 1-phosphate + ADP (R08968, EC 2.7.1.162, 2.7.1.-). Catalysed by N-acetylmuramate 1-kinase: CTT34_14145.
- D-Fructose => D-Fructose 6-phosphate. ATP + D-Fructose <=> ADP + D-Fructose 6-phosphate (R00760, EC 2.7.1.4). Catalysed by fructokinase: CTT34_07280.

This pathway is Biosynthesis of nucleotide sugars - Vreelandella aquamarina SCSIO 43005.
KEGG pathway hmd01250
Class: Pathway map

Modules complete in this genome:
- CMP-KDO biosynthesis, ribulose-5P => CMP-KDO (M00063)
- ADP-LDmanHep biosynthesis, sedoheptulose-7P => ADP-LDmanHep (M00064)
- UDP-Glc biosynthesis, Glc => UDP-Glc (M00549)
- dTDP-L-Rha biosynthesis, Glc-1P => dTDP-L-Rha (M00793)
- UDP-GlcNAc biosynthesis, prokaryotes, Fru-6P => UDP-GlcNAc (M00909)
- UDP-MurNAc biosynthesis, Fru-6P => UDP-MurNAc (M00995)
- UDP-MurNAc biosynthesis, anhMurNAc => UDP-MurNAc (M00996)
